Reactions with no subsystem in an organism or community that the file does not name (part 208 of 453)
Subsystem of ATLASmodel_new (apachecolab/GEM-Generation-Pipeline), a genome-scale metabolic model of an organism or community that the file does not name. It holds 133845 reactions.

54494. R43051
   ADP-glucose + Betanin <=> ADP + Bougainvillein-r-I

54495. R42606
   UDP-glucose + Betanin <=> UDP + Bougainvillein-r-I

54496. R43726
   GDP-mannose + Betanin <=> GDP + Bougainvillein-r-I

54497. R46873
   Polyprenylphosphate-glucose + Betanin <=> Polyprenyl phosphate + Bougainvillein-r-I

54498. R46978
   beta-D-Mannosylphosphodecaprenol + Betanin <=> Decaprenol phosphate + Bougainvillein-r-I

54499. R46973
   beta-D-Mannosylphosphodecaprenol + GA2 <=> Decaprenol phosphate + GA1

54500. R46974
   beta-D-Mannosylphosphodecaprenol + Cellopentaose <=> Maltohexaose + Decaprenol phosphate

54501. R46869
   Polyprenylphosphate-glucose + Cellopentaose <=> Polyprenyl phosphate + Maltohexaose

54502. R47086
   beta-D-Glucosyl-1-phosphoundecaprenol + Cellopentaose <=> all-trans-Undecaprenyl phosphate + Maltohexaose

54503. R47171
   6-(D-Glucose-1-phospho)-D-mannosylglycoprotein + Cellopentaose <=> Maltohexaose + 6-Phospho-beta-D-galactoside

54504. R65401
   D-Glucose + Maltohexaose <=> Glucomannan + 6-alpha-Maltosylglucose

54505. R65379
   D-Glucose + Glucomannan <=> Isomaltose + Polysaccharide

54506. R65249
   D-Glucose + Galactosyl-1-alkyl-2-acylglycerol <=> Isomaltose + 1-Alkyl-2-acylglycerol

54507. R65255
   D-Glucose + Amylopectin <=> Glycogen + Isomaltose

54508. R65335
   D-Glucose + Glycogen <=> Isomaltose + Polysaccharide

54509. R65278
   D-Glucose + N-Acetyllactosamine <=> N-Acetyl-D-glucosamine + Isomaltose

54510. R63017
   NADP+|NADP|Nicotinamideadenine dinucleotide phosphate|beta-Nicotinamideadenine dinucleotide phosphate|TPN|Triphosphopyridinenucleotide| + N-Acetyl-D-glucosamine <=> NAD+|NAD|Nicotinamideadenine dinucleotide|DPN|Diphosphopyridinenucleotide|Nadide| + N-Acetyl-D-glucosamine 6-phosphate

54511. R62997
   NADP+|NADP|Nicotinamideadenine dinucleotide phosphate|beta-Nicotinamideadenine dinucleotide phosphate|TPN|Triphosphopyridinenucleotide| + dGDP <=> NAD+|NAD|Nicotinamideadenine dinucleotide|DPN|Diphosphopyridinenucleotide|Nadide| + dGTP

54512. R61439
   dGTP + 5-Hydroxymethyldeoxycytidylate <=> dGDP + 2'-Deoxy-5-hydroxymethylcytidine-5'-diphosphate

54513. R61445
   dGTP + 2'-Deoxy-5-hydroxymethylcytidine-5'-diphosphate <=> dGDP + 2'-Deoxy-5-hydroxymethylcytidine-5'-triphosphate

54514. R61501
   dGMP + dCTP <=> dGDP + dCDP

54515. R61502
   dGMP + dTTP <=> dGDP + dTDP

54516. R61504
   dGMP + Thiamin triphosphate <=> Thiamin diphosphate + dGDP

54517. R61507
   dGMP + Inosine 5'-tetraphosphate <=> ITP + dGDP

54518. R61510
   dGMP + 2'-Deoxy-5-hydroxymethylcytidine-5'-triphosphate <=> dGDP + 2'-Deoxy-5-hydroxymethylcytidine-5'-diphosphate

54519. R62380
   ATP + Deoxyguanosine <=> AMP + dGDP

54520. R62461
   ATP + dGDP <=> Deoxyguanosine + Adenosine 5'-pentaphosphate

54521. R61925
   Orthophosphoric monoester + P1,P6-Bis(5'-adenosyl)hexaphosphate <=> ADP-sugar + Adenosine 5'-pentaphosphate

54522. R60634
   ADP + ADP-sugar <=> Orthophosphoric monoester + P1,P3-Bis(5'-adenosyl) triphosphate

54523. R61927
   Orthophosphoric monoester + Ribose triphosphate <=> D-Ribose 5-diphosphate + Monoterpenyl diphosphate

54524. R61931
   Orthophosphoric monoester + Thiamin triphosphate <=> Thiamin diphosphate + Monoterpenyl diphosphate

54525. R61932
   Orthophosphoric monoester + Farnesyl triphosphate <=> trans,trans-Farnesyl diphosphate + Monoterpenyl diphosphate

54526. R61933
   Orthophosphoric monoester + Inosine 5'-tetraphosphate <=> ITP + Monoterpenyl diphosphate

54527. R61934
   Orthophosphoric monoester + Adenosine tetraphosphate <=> ATP + Monoterpenyl diphosphate

54528. R61938
   Orthophosphoric monoester + 2'-Deoxy-5-hydroxymethylcytidine-5'-triphosphate <=> Monoterpenyl diphosphate + 2'-Deoxy-5-hydroxymethylcytidine-5'-diphosphate

54529. R62882
   NADPH + Orthophosphoric monoester <=> NADH|DPNH|Reducednicotinamide adenine dinucleotide| + Monoterpenyl diphosphate

54530. R63130
   NADP+|NADP|Nicotinamideadenine dinucleotide phosphate|beta-Nicotinamideadenine dinucleotide phosphate|TPN|Triphosphopyridinenucleotide| + Orthophosphoric monoester <=> NAD+|NAD|Nicotinamideadenine dinucleotide|DPN|Diphosphopyridinenucleotide|Nadide| + Monoterpenyl diphosphate

54531. R63592
   Orthophosphate + Glycerophosphodiester <=> Glycerol + Monoterpenyl diphosphate

54532. R63012
   NADP+|NADP|Nicotinamideadenine dinucleotide phosphate|beta-Nicotinamideadenine dinucleotide phosphate|TPN|Triphosphopyridinenucleotide| + Glycerol <=> NAD+|NAD|Nicotinamideadenine dinucleotide|DPN|Diphosphopyridinenucleotide|Nadide| + sn-Glycerol 3-phosphate

54533. R62998
   NADP+|NADP|Nicotinamideadenine dinucleotide phosphate|beta-Nicotinamideadenine dinucleotide phosphate|TPN|Triphosphopyridinenucleotide| + dGMP <=> NAD+|NAD|Nicotinamideadenine dinucleotide|DPN|Diphosphopyridinenucleotide|Nadide| + dGDP

54534. R62999
   NADP+|NADP|Nicotinamideadenine dinucleotide phosphate|beta-Nicotinamideadenine dinucleotide phosphate|TPN|Triphosphopyridinenucleotide| + dTDP <=> NAD+|NAD|Nicotinamideadenine dinucleotide|DPN|Diphosphopyridinenucleotide|Nadide| + dTTP

54535. R63000
   NADP+|NADP|Nicotinamideadenine dinucleotide phosphate|beta-Nicotinamideadenine dinucleotide phosphate|TPN|Triphosphopyridinenucleotide| + dTMP <=> NAD+|NAD|Nicotinamideadenine dinucleotide|DPN|Diphosphopyridinenucleotide|Nadide| + dTDP

54536. R63002
   NADP+|NADP|Nicotinamideadenine dinucleotide phosphate|beta-Nicotinamideadenine dinucleotide phosphate|TPN|Triphosphopyridinenucleotide| + Deoxyuridine <=> NAD+|NAD|Nicotinamideadenine dinucleotide|DPN|Diphosphopyridinenucleotide|Nadide| + dUMP

54537. R63003
   NADP+|NADP|Nicotinamideadenine dinucleotide phosphate|beta-Nicotinamideadenine dinucleotide phosphate|TPN|Triphosphopyridinenucleotide| + Pyridoxamine <=> NAD+|NAD|Nicotinamideadenine dinucleotide|DPN|Diphosphopyridinenucleotide|Nadide| + Pyridoxamine phosphate

54538. R63004
   NADP+|NADP|Nicotinamideadenine dinucleotide phosphate|beta-Nicotinamideadenine dinucleotide phosphate|TPN|Triphosphopyridinenucleotide| + D-Fructose <=> NAD+|NAD|Nicotinamideadenine dinucleotide|DPN|Diphosphopyridinenucleotide|Nadide| + D-Fructose 1-phosphate

54539. R63005
   NADP+|NADP|Nicotinamideadenine dinucleotide phosphate|beta-Nicotinamideadenine dinucleotide phosphate|TPN|Triphosphopyridinenucleotide| + D-Fructose <=> NAD+|NAD|Nicotinamideadenine dinucleotide|DPN|Diphosphopyridinenucleotide|Nadide| + D-Fructose 6-phosphate

54540. R63007
   NADP+|NADP|Nicotinamideadenine dinucleotide phosphate|beta-Nicotinamideadenine dinucleotide phosphate|TPN|Triphosphopyridinenucleotide| + IDP <=> NAD+|NAD|Nicotinamideadenine dinucleotide|DPN|Diphosphopyridinenucleotide|Nadide| + ITP

54541. R63008
   NADP+|NADP|Nicotinamideadenine dinucleotide phosphate|beta-Nicotinamideadenine dinucleotide phosphate|TPN|Triphosphopyridinenucleotide| + UMP <=> NAD+|NAD|Nicotinamideadenine dinucleotide|DPN|Diphosphopyridinenucleotide|Nadide| + UDP

54542. R63013
   NADP+|NADP|Nicotinamideadenine dinucleotide phosphate|beta-Nicotinamideadenine dinucleotide phosphate|TPN|Triphosphopyridinenucleotide| + D-Ribose 5-phosphate <=> NAD+|NAD|Nicotinamideadenine dinucleotide|DPN|Diphosphopyridinenucleotide|Nadide| + D-Ribose 5-diphosphate

54543. R63014
   NADP+|NADP|Nicotinamideadenine dinucleotide phosphate|beta-Nicotinamideadenine dinucleotide phosphate|TPN|Triphosphopyridinenucleotide| + D-Ribose <=> NAD+|NAD|Nicotinamideadenine dinucleotide|DPN|Diphosphopyridinenucleotide|Nadide| + D-Ribose 5-phosphate

54544. R62474
   ATP + D-Ribose 5-phosphate <=> D-Ribose + Adenosine tetraphosphate

54545. R62367
   ATP + D-Ribose <=> Orthophosphate + ADP-ribose

54546. R62314
   Diphosphate + ADP-ribose <=> AMP + Ribose triphosphate

54547. R61517
   dTDP + Ribose triphosphate <=> dTTP + D-Ribose 5-diphosphate

54548. R60527
   ATP + dTMP <=> AMP + dTTP

54549. R60778
   AMP + dTTP <=> ADP + dTDP

54550. R44657
   dTDP + Proteacin <=> dTDP-glucose + p-Glucosyloxymandelonitrile

54551. R43054
   ADP + p-Glucosyloxymandelonitrile <=> ADP-glucose + 4-Hydroxymandelonitrile

54552. R43060
   ADP + Indican <=> ADP-glucose + Indoxyl

54553. R43736
   GDP-mannose + Indoxyl <=> GDP + Indican

54554. R44659
   dTDP + Indican <=> dTDP-glucose + Indoxyl

54555. R129046
   H2O + Indican <=> D-Glucose + Indoxyl

54556. R64223
   Diphosphate + 1,2-Diacyl-3-beta-D-galactosyl-sn-glycerol <=> D-Glucose + 1,2-Diacyl-sn-glycerol 3-diphosphate

54557. R63380
   Orthophosphate + Phosphatidylglycerol <=> Glycerol + 1,2-Diacyl-sn-glycerol 3-diphosphate

54558. R63393
   Orthophosphate + sn-Glycerol 3-phosphate <=> Diphosphate + Glycerol

54559. R63417
   Orthophosphate + CDP-glycerol <=> CTP + Glycerol

54560. R63834
   CoA|CoenzymeA|CoA-SH| + Glycerol <=> sn-Glycerol 3-phosphate + Dephospho-CoA

54561. R61904
   Pantetheine 4'-phosphate + Bis(5'-adenosyl) pentaphosphate <=> Dephospho-CoA + Adenosine tetraphosphate

54562. R61936
   Orthophosphoric monoester + Bis(5'-adenosyl) pentaphosphate <=> ADP-sugar + Adenosine tetraphosphate

54563. R61930
   Orthophosphoric monoester + P1,P4-Bis(5'-adenosyl)tetraphosphate <=> ATP + ADP-sugar

54564. R64999
   AMP + Phospholipid <=> Diacylglycerol + ADP-sugar

54565. R65032
   AMP + Glycerophosphodiester <=> Glycerol + ADP-sugar

54566. R64083
   Diphosphate + sn-Glycerol 3-phosphate <=> Glycerol + Polyphosphate

54567. R64408
   UDP + sn-Glycerol 3-phosphate <=> UTP + Glycerol

54568. R64665
   AMP + Glycerol <=> sn-Glycerol 3-phosphate + Adenosine

54569. R63252
   ADP + Uridine <=> UDP + Adenosine

54570. R63254
   ADP + 2,5-Diamino-6-(5-phospho-D-ribosylamino)pyrimidin-4(3H)-one <=> Adenosine + 2,5-Diaminopyrimidine nucleoside triphosphate

54571. R63255
   ADP + CMP <=> CTP + Adenosine

54572. R63256
   ADP + tRNA <=> Adenosine + (5')ppPur-mRNA

54573. R62145
   Deoxy-5-methylcytidylate + 5'-Triphospho-[mRNA] <=> (5')ppPur-mRNA + 5-Methyldeoxycytidine diphosphate

54574. R62182
   5-Hydroxymethyldeoxycytidylate + 5'-Triphospho-[mRNA] <=> (5')ppPur-mRNA + 2'-Deoxy-5-hydroxymethylcytidine-5'-diphosphate

54575. R62190
   7-Methylguanosine 5'-phosphate + 5'-Triphospho-[mRNA] <=> (5')ppPur-mRNA + N7-Methylguanosine 5'-diphosphate

54576. R62057
   Ribose triphosphate + 7-Methylguanosine 5'-phosphate <=> D-Ribose 5-diphosphate + N7-Methylguanosine 5'-diphosphate

54577. R62085
   Thiamin triphosphate + 7-Methylguanosine 5'-phosphate <=> Thiamin diphosphate + N7-Methylguanosine 5'-diphosphate

54578. R62100
   Farnesyl triphosphate + 7-Methylguanosine 5'-phosphate <=> trans,trans-Farnesyl diphosphate + N7-Methylguanosine 5'-diphosphate

54579. R62126
   Adenosine tetraphosphate + 7-Methylguanosine 5'-phosphate <=> ATP + N7-Methylguanosine 5'-diphosphate

54580. R62163
   Inosine 5'-tetraphosphate + 7-Methylguanosine 5'-phosphate <=> ITP + N7-Methylguanosine 5'-diphosphate

54581. R62189
   7-Methylguanosine 5'-phosphate + Adenosine 5'-pentaphosphate <=> Adenosine tetraphosphate + N7-Methylguanosine 5'-diphosphate

54582. R62192
   7-Methylguanosine 5'-phosphate + 2'-Deoxy-5-hydroxymethylcytidine-5'-triphosphate <=> 2'-Deoxy-5-hydroxymethylcytidine-5'-diphosphate + N7-Methylguanosine 5'-diphosphate

54583. R62358
   ATP + N7-Methylguanosine <=> AMP + N7-Methylguanosine 5'-diphosphate

54584. R62447
   ATP + N7-Methylguanosine 5'-diphosphate <=> Adenosine 5'-pentaphosphate + N7-Methylguanosine

54585. R61951
   Phytic acid + Adenosine 5'-pentaphosphate <=> Adenosine tetraphosphate + 1-Diphosinositol pentakisphosphate

54586. R61946
   Nicotinate D-ribonucleotide + Bis(5'-adenosyl) pentaphosphate <=> Deamino-NAD+ + Adenosine tetraphosphate

54587. R61959
   Phytic acid + Adenosine tetraphosphate <=> ATP + 1-Diphosinositol pentakisphosphate

54588. R61023
   UTP + Phytic acid <=> UDP + 1-Diphosinositol pentakisphosphate

54589. R61360
   Nucleoside triphosphate + Phytic acid <=> NDP + 1-Diphosinositol pentakisphosphate

54590. R61352
   Nucleoside triphosphate + 4-Amino-2-methyl-5-phosphomethylpyrimidine <=> NDP + 2-Methyl-4-amino-5-hydroxymethylpyrimidine diphosphate

54591. R61016
   UTP + 4-Amino-2-methyl-5-phosphomethylpyrimidine <=> UDP + 2-Methyl-4-amino-5-hydroxymethylpyrimidine diphosphate

54592. R61628
   dCTP + 4-Amino-2-methyl-5-phosphomethylpyrimidine <=> dCDP + 2-Methyl-4-amino-5-hydroxymethylpyrimidine diphosphate

54593. R61659
   dTTP + 4-Amino-2-methyl-5-phosphomethylpyrimidine <=> dTDP + 2-Methyl-4-amino-5-hydroxymethylpyrimidine diphosphate

54594. R44660
   dTDP-glucose + Narciclasine <=> dTDP + Kalbreclasine

54595. R44661
   dTDP-D-galacturonate + Betanin <=> dTDP + Amaranthin

54596. R44666
   dTDP + Malvin <=> dTDP-glucose + Malvidin 3-O-glucoside

54597. R44667
   dTDP + Pelargonin <=> dTDP-glucose + Pelargonidin 3-O-glucoside

54598. R44668
   dTDP-glucose + Carnosifloside I <=> dTDP + Carnosifloside III

54599. R44671
   dTDP-glucose + Yamogenin 3-O-neohesperidoside <=> dTDP + Gracillin

54600. R44672
   dTDP + Parillin <=> dTDP-glucose + Sarsasapogenin 3-O-4G-rhamnosylsophoroside

54601. R46737
   Orthophosphate + Sarsasapogenin 3-O-4G-rhamnosylsophoroside <=> L-Fucose 1-phosphate + Timosaponin A-III

54602. R46878
   Polyprenylphosphate-glucose + Asparagoside A <=> Polyprenyl phosphate + Timosaponin A-III

54603. R46983
   beta-D-Mannosylphosphodecaprenol + Asparagoside A <=> Decaprenol phosphate + Timosaponin A-III

54604. R47095
   beta-D-Glucosyl-1-phosphoundecaprenol + Asparagoside A <=> all-trans-Undecaprenyl phosphate + Timosaponin A-III

54605. R47180
   6-(D-Glucose-1-phospho)-D-mannosylglycoprotein + Asparagoside A <=> 6-Phospho-beta-D-galactoside + Timosaponin A-III

54606. R65578
   D-Glucose + Sarsasapogenin 3-O-4G-rhamnosylsophoroside <=> Robinobiose + Timosaponin A-III

54607. R69887
   Sucrose + Timosaponin A-III <=> 6F-alpha-D-Galactosylsucrose + Asparagoside A

54608. R65461
   D-Glucose + 6F-alpha-D-Galactosylsucrose <=> Sucrose + Isomaltose

54609. R65284
   D-Glucose + Galactogen <=> 2 Isomaltose

54610. R65285
   D-Glucose + Galactogen <=> Isomaltose + Nigerose

54611. R65361
   D-Glucose + Laminarin <=> Isomaltose + Nigerose

54612. R65377
   Nigerose <=> Isomaltose

54613. R65293
   D-Glucose + Polysaccharide <=> Cellobiose + Isomaltose

54614. R64888
   AMP + alpha-Maltose 1-phosphate <=> ADP + Cellobiose

54615. R65022
   AMP + Maltose 6'-phosphate <=> ADP + Cellobiose

54616. R65228
   D-Glucose + alpha-Maltose 1-phosphate <=> D-Glucose 6-phosphate + Cellobiose

54617. R65336
   Cellobiose <=> Isomaltose

54618. R65295
   alpha,alpha-Trehalose <=> Isomaltose

54619. R65296
   D-Glucose + Cellobiono-1,5-lactone <=> D-Glucono-1,5-lactone + Isomaltose

54620. R46310
   D-Glucono-1,5-lactone + Polyprenylphosphate-glucose <=> Polyprenyl phosphate + Cellobiono-1,5-lactone

54621. R46081
   sn-Glycerol 3-phosphate + Polyprenylphosphate-glucose <=> Polyprenyl phosphate + 2-(alpha-D-Galactosyl)-sn-glycerol 3-phosphate

54622. R60400
   ATP + 3-beta-D-Galactosyl-sn-glycerol <=> ADP + 2-(alpha-D-Galactosyl)-sn-glycerol 3-phosphate

54623. R62653
   ATP + 2-(alpha-D-Galactosyl)-sn-glycerol 3-phosphate <=> Adenosine tetraphosphate + 2-(beta-D-Glucosyl)-sn-glycerol

54624. R62032
   Reduced FMN|FMNH2| + Bis(5'-adenosyl) pentaphosphate <=> FADH2 + Adenosine tetraphosphate

54625. R62067
   Decaprenol phosphate + Adenosine 5'-pentaphosphate <=> Adenosine tetraphosphate + di-trans,poly-cis-Decaprenyl diphosphate

54626. R62072
   Decaprenol phosphate + Adenosine tetraphosphate <=> ATP + di-trans,poly-cis-Decaprenyl diphosphate

54627. R60559
   ADP + di-trans,poly-cis-Decaprenyl diphosphate <=> ATP + Decaprenol phosphate

54628. R46975
   beta-D-Mannosylphosphodecaprenol + Narciclasine <=> Decaprenol phosphate + Kalbreclasine

54629. R46979
   beta-D-Mannosylphosphodecaprenol + Chrysanthemin <=> Decaprenol phosphate + Cyanidin 3-O-sophoroside

54630. R46874
   Polyprenylphosphate-glucose + Chrysanthemin <=> Polyprenyl phosphate + Cyanidin 3-O-sophoroside

54631. R47091
   beta-D-Glucosyl-1-phosphoundecaprenol + Chrysanthemin <=> all-trans-Undecaprenyl phosphate + Cyanidin 3-O-sophoroside

54632. R47176
   6-(D-Glucose-1-phospho)-D-mannosylglycoprotein + Chrysanthemin <=> 6-Phospho-beta-D-galactoside + Cyanidin 3-O-sophoroside

54633. R69867
   Sucrose + Cyanidin 3-O-sophoroside <=> 6F-alpha-D-Galactosylsucrose + Chrysanthemin

54634. R65584
   D-Glucose + Sesamose <=> Isomaltose + 6F-alpha-D-Galactosylsucrose

54635. R65310
   D-Glucose + Raffinose <=> Sucrose + Isomaltose

54636. R65342
   D-Glucose + Stachyose <=> Isomaltose + Raffinose

54637. R65344
   D-Glucose + 2-Acyl-3-O-(beta-D-galactosyl)-sn-glycerol <=> Isomaltose + 2-Acylglycerol

54638. R65077
   AMP + 2-Acyl-sn-glycerol 3-phosphate <=> ADP + 2-Acylglycerol

54639. R65473
   D-Glucose + 2-Acyl-sn-glycerol 3-phosphate <=> D-Glucose 6-phosphate + 2-Acylglycerol

54640. R65896
   GDP + 2-Acyl-sn-glycerol 3-phosphate <=> GTP + 2-Acylglycerol

54641. R66129
   DNA + 2-Acyl-sn-glycerol 3-phosphate <=> 2-Acylglycerol + 5'-Phospho-DNA

54642. R66383
   RNA + 2-Acylglycerol <=> tRNA + 2-Acyl-sn-glycerol 3-phosphate

54643. R66656
   RNA + 2-Acyl-sn-glycerol 3-phosphate <=> (5')ppPur-mRNA + 2-Acylglycerol

54644. R62215
   4-Amino-2-methyl-5-phosphomethylpyrimidine + 5'-Triphospho-[mRNA] <=> (5')ppPur-mRNA + 2-Methyl-4-amino-5-hydroxymethylpyrimidine diphosphate

54645. R62262
   1-Diphosinositol pentakisphosphate + 5'-Triphospho-[mRNA] <=> (5')ppPur-mRNA + 1D-myo-Inositol 1,5-bis(diphosphate) 2,3,4,6-tetrakisphosphate

54646. R62261
   1-Diphosinositol pentakisphosphate + Adenosine 5'-pentaphosphate <=> Adenosine tetraphosphate + 1D-myo-Inositol 1,5-bis(diphosphate) 2,3,4,6-tetrakisphosphate

54647. R62954
   NADPH + 1-Diphosinositol pentakisphosphate <=> NADH|DPNH|Reducednicotinamide adenine dinucleotide| + 1D-myo-Inositol 1,5-bis(diphosphate) 2,3,4,6-tetrakisphosphate

54648. R63201
   NADP+|NADP|Nicotinamideadenine dinucleotide phosphate|beta-Nicotinamideadenine dinucleotide phosphate|TPN|Triphosphopyridinenucleotide| + 1-Diphosinositol pentakisphosphate <=> NAD+|NAD|Nicotinamideadenine dinucleotide|DPN|Diphosphopyridinenucleotide|Nadide| + 1D-myo-Inositol 1,5-bis(diphosphate) 2,3,4,6-tetrakisphosphate

54649. R64021
   CoA|CoenzymeA|CoA-SH| + 1-Diphosinositol pentakisphosphate <=> Dephospho-CoA + 1D-myo-Inositol 1,5-bis(diphosphate) 2,3,4,6-tetrakisphosphate

54650. R64848
   AMP + 1-Diphosinositol pentakisphosphate <=> Adenosine + 1D-myo-Inositol 1,5-bis(diphosphate) 2,3,4,6-tetrakisphosphate

54651. R66437
   RNA + 1-Diphosinositol pentakisphosphate <=> tRNA + 1D-myo-Inositol 1,5-bis(diphosphate) 2,3,4,6-tetrakisphosphate

54652. R66939
   3'-Phosphoadenylyl sulfate|3'-Phosphoadenosine5'-phosphosulfate|3'-Phospho-5'-adenylylsulfate|PAPS| + 1-Diphosinositol pentakisphosphate <=> Adenylyl sulfate + 1D-myo-Inositol 1,5-bis(diphosphate) 2,3,4,6-tetrakisphosphate

54653. R67395
   Adenosine 3',5'-bisphosphate + 1-Diphosinositol pentakisphosphate <=> AMP + 1D-myo-Inositol 1,5-bis(diphosphate) 2,3,4,6-tetrakisphosphate

54654. R67396
   Adenosine 3',5'-bisphosphate + 1-Diphosinositol pentakisphosphate <=> 3'-AMP + 1D-myo-Inositol 1,5-bis(diphosphate) 2,3,4,6-tetrakisphosphate

54655. R67021
   Adenosine 3',5'-bisphosphate + Deoxyuridine <=> dUMP + 3'-AMP

54656. R67023
   Adenosine 3',5'-bisphosphate + Pyridoxamine <=> Pyridoxamine phosphate + 3'-AMP

54657. R67025
   Adenosine 3',5'-bisphosphate + D-Fructose <=> D-Fructose 1-phosphate + 3'-AMP

54658. R67027
   Adenosine 3',5'-bisphosphate + D-Fructose <=> D-Fructose 6-phosphate + 3'-AMP

54659. R67029
   Adenosine 3',5'-bisphosphate + D-Glucose 1-phosphate <=> alpha-D-Glucose 1,6-bisphosphate + 3'-AMP

54660. R64447
   UDP + alpha-D-Glucose 1,6-bisphosphate <=> UTP + D-Glucose 6-phosphate

54661. R60772
   AMP + UTP <=> ADP + UDP

54662. R61002
   UTP + 2-Deoxy-D-ribose 1-phosphate <=> UDP + D-Ribose 1-diphosphate

54663. R45901
   Cytosine + D-Ribose 1-diphosphate <=> Diphosphate + Deoxycytidine

54664. R19872
   Oxygen + 2 H+ + Zalcitabine <=> H2O + Deoxycytidine

54665. R45854
   Orthophosphate + Deoxycytidine <=> Cytosine + 2-Deoxy-D-ribose 1-phosphate

54666. R129289
   H2O + CDP <=> Cytosine + D-Ribose 5-diphosphate

54667. R129301
   H2O + CTP <=> Cytosine + Ribose triphosphate

54668. R61534
   dTMP + Ribose triphosphate <=> dTDP + D-Ribose 5-diphosphate

54669. R44675
   dTDP-glucose + Desglucomusennin <=> dTDP + Musennin

54670. R44682
   dTDP-glucose + Hecogenin <=> dTDP + Agavoside A

54671. R44683
   dTDP-glucose + Sarsasapogenin <=> dTDP + Asparagoside A

54672. R44685
   dTDP-glucose + Avenacoside A <=> dTDP + Avenacoside B

54673. R44686
   dTDP-glucose + Yamogenin 3-O-neohesperidoside <=> dTDP + Deltonin

54674. R44688
   dTDP-glucose + Ginsenoside F1 <=> dTDP + Ginsenoside Rg1

54675. R44691
   dTDP + Genistein 7-O-beta-D-glucoside <=> dTDP-glucose + Genistein

54676. R42595
   UDP-glucose + Genistein <=> UDP + Genistein 8-C-glucoside

54677. R43108
   ADP + Genistein 8-C-glucoside <=> ADP-glucose + Genistein

54678. R43061
   ADP-glucose + Narciclasine <=> ADP + Kalbreclasine

54679. R42603
   UDP-glucose + Narciclasine <=> UDP + Kalbreclasine

54680. R43737
   GDP-mannose + Narciclasine <=> GDP + Kalbreclasine

54681. R46870
   Polyprenylphosphate-glucose + Narciclasine <=> Polyprenyl phosphate + Kalbreclasine

54682. R47087
   beta-D-Glucosyl-1-phosphoundecaprenol + Narciclasine <=> all-trans-Undecaprenyl phosphate + Kalbreclasine

54683. R46724
   (Glycerophosphate)n + beta-D-Glucosyl-1-phosphoundecaprenol <=> all-trans-Undecaprenyl phosphate + alpha-D-Glucosylpoly(glycerol phosphate)

54684. R46728
   tRNA(Asp)-queuosine + beta-D-Glucosyl-1-phosphoundecaprenol <=> all-trans-Undecaprenyl phosphate + tRNA(Asp)-O-5''-beta-D-mannosylqueuosine

54685. R46786
   N-Acetyl-beta-D-glucosaminide + beta-D-Glucosyl-1-phosphoundecaprenol <=> all-trans-Undecaprenyl phosphate + 1,3-beta-D-Galactosyl-N-acetyl-D-glucosaminyl-R

54686. R46787
   N-Acetyl-beta-D-glucosaminide + beta-D-Glucosyl-1-phosphoundecaprenol <=> all-trans-Undecaprenyl phosphate + beta-D-Galactosyl-(1->4)-beta-N-acetyl-D-glucosaminyl-R

54687. R46794
   1,2-Diacyl-3-beta-D-galactosyl-sn-glycerol + beta-D-Glucosyl-1-phosphoundecaprenol <=> all-trans-Undecaprenyl phosphate + alpha-Kojibiosyldiacylglycerol

54688. R46905
   Sarsasapogenin + beta-D-Glucosyl-1-phosphoundecaprenol <=> all-trans-Undecaprenyl phosphate + Asparagoside A

54689. R47006
   D-Galactosyl-(1->4)-beta-D-glucosyl-R + beta-D-Glucosyl-1-phosphoundecaprenol <=> all-trans-Undecaprenyl phosphate + D-Galactosyl-(1->3)-beta-D-galactosyl-(1->4)-beta-D-glucosyl-R

54690. R47043
   beta-D-Glucosyl-1-phosphoundecaprenol + Limonoate A-ring-lactone <=> all-trans-Undecaprenyl phosphate + Glucosyl-limonin

54691. R47045
   beta-D-Glucosyl-1-phosphoundecaprenol + k-Strophanthin-beta <=> all-trans-Undecaprenyl phosphate + k-Strophanthoside

54692. R47048
   beta-D-Glucosyl-1-phosphoundecaprenol + alpha-L-Rhamnosyl-(1->3)-alpha-D-galactosyl-diphosphoundecaprenol <=> all-trans-Undecaprenyl phosphate + D-Mannosyl-L-rhamnosyl-D-galactose-1-diphospholipid

54693. R47053
   beta-D-Glucosyl-1-phosphoundecaprenol + 4-(4-Hydroxyphenyl)-2-butanol <=> all-trans-Undecaprenyl phosphate + Rhododendrin

54694. R47059
   beta-D-Glucosyl-1-phosphoundecaprenol + [Protein]-3-O-(N-acetyl-D-glucosaminyl)-L-serine <=> all-trans-Undecaprenyl phosphate + Peptide beta-D-galactosyl-(1->3)-N-acetyl-alpha-D-galactosaminyl-L-serine

54695. R47067
   beta-D-Glucosyl-1-phosphoundecaprenol + 7-Deoxyloganetate <=> all-trans-Undecaprenyl phosphate + 7-Deoxyloganate

54696. R47068
   beta-D-Glucosyl-1-phosphoundecaprenol + 7-Deoxyloganetin <=> all-trans-Undecaprenyl phosphate + Deoxyloganin

54697. R47071
   beta-D-Glucosyl-1-phosphoundecaprenol + Ginsenoside F1 <=> all-trans-Undecaprenyl phosphate + Ginsenoside Rg1

54698. R47072
   beta-D-Glucosyl-1-phosphoundecaprenol + Fuc-alpha1->2Gal-beta1->3GlcNAc-beta1->3Gal-beta1->4Glc-beta1-1'Cer <=> all-trans-Undecaprenyl phosphate + Gal-alpha1->3(Fuc-alpha1->2)Gal-beta1->3GlcNAc-beta1->3LacCer

54699. R47073
   beta-D-Glucosyl-1-phosphoundecaprenol + 5-(D-Galactosyloxy)-L-lysine-procollagen <=> all-trans-Undecaprenyl phosphate + 1,2-D-Glucosyl-5-D-(galactosyloxy)-L-lysine-procollagen

54700. R47075
   beta-D-Glucosyl-1-phosphoundecaprenol + N,N'-Diacetylchitobiosyldiphosphodolichol <=> all-trans-Undecaprenyl phosphate + alpha-D-Mannosylchitobiosyldiphosphodolichol

54701. R47076
   beta-D-Glucosyl-1-phosphoundecaprenol + alpha-L-Fucosyl-1,2-beta-D-galactoside <=> all-trans-Undecaprenyl phosphate + alpha-D-Galactosyl-(1,3)-[alpha-L-fucosyl-(1,2)]-D-galactoside

54702. R47077
   beta-D-Glucosyl-1-phosphoundecaprenol + alpha-D-Mannosylchitobiosyldiphosphodolichol <=> all-trans-Undecaprenyl phosphate + alpha-D-Mannosyl-beta-D-mannosyl-diacetylchitobiosyldiphosphodolichol

54703. R47078
   beta-D-Glucosyl-1-phosphoundecaprenol + Nuatigenin <=> all-trans-Undecaprenyl phosphate + (20S,22S,25S)-22,25-Epoxyfurost-5-ene-3beta,26-diol 3-O-beta-D-glucoside

54704. R47079
   beta-D-Glucosyl-1-phosphoundecaprenol + N-Acetyl-beta-D-glucosaminyl-(1->3)-beta-D-galactosyl-(1->4)-beta-D-glucosyl-(1<->1)-ceramide <=> all-trans-Undecaprenyl phosphate + 1,3-beta-D-Galactosyl-N-acetyl-D-glucosaminyl-1,3-beta-D-galactosyl-1,4-D-glucosylceramide

54705. R47080
   beta-D-Glucosyl-1-phosphoundecaprenol + N-Acetyl-beta-D-glucosaminyl-(1->3)-beta-D-galactosyl-(1->4)-beta-D-glucosyl-(1<->1)-ceramide <=> all-trans-Undecaprenyl phosphate + beta-D-Galactosyl-(1->4)-N-acetyl-beta-D-glucosaminyl-(1->3)-beta-D-galactosyl-(1->4)-beta-D-glucosyl-(1<->1)-ceramide

54706. R47081
   beta-D-Glucosyl-1-phosphoundecaprenol + DIMBOA <=> all-trans-Undecaprenyl phosphate + DIMBOA-glucoside

54707. R47082
   beta-D-Glucosyl-1-phosphoundecaprenol + N-Acetyl-D-galactosaminyl-(N-acetylneuraminyl)-D-galactosyl-D-glucosylceramide <=> all-trans-Undecaprenyl phosphate + D-Galactosyl-N-acetyl-D-galactosaminyl-(N-acetylneuraminyl)-D-galactosyl-D-glucosylceramide

54708. R47083
   beta-D-Glucosyl-1-phosphoundecaprenol + GD2 <=> all-trans-Undecaprenyl phosphate + GD1b

54709. R47085
   beta-D-Glucosyl-1-phosphoundecaprenol + GA2 <=> all-trans-Undecaprenyl phosphate + GA1

54710. R47090
   beta-D-Glucosyl-1-phosphoundecaprenol + Betanin <=> all-trans-Undecaprenyl phosphate + Bougainvillein-r-I

54711. R47092
   beta-D-Glucosyl-1-phosphoundecaprenol + Carnosifloside I <=> all-trans-Undecaprenyl phosphate + Carnosifloside III

54712. R47093
   beta-D-Glucosyl-1-phosphoundecaprenol + Convallatoxin <=> all-trans-Undecaprenyl phosphate + Convalloside

54713. R46876
   Polyprenylphosphate-glucose + Convallatoxin <=> Polyprenyl phosphate + Convalloside

54714. R46981
   beta-D-Mannosylphosphodecaprenol + Convallatoxin <=> Decaprenol phosphate + Convalloside

54715. R47178
   6-(D-Glucose-1-phospho)-D-mannosylglycoprotein + Convallatoxin <=> 6-Phospho-beta-D-galactoside + Convalloside

54716. R69966
   Sucrose + Convalloside <=> 6F-alpha-D-Galactosylsucrose + Convallatoxin

54717. R69845
   Sucrose + Flavonol 3-O-beta-D-glucosyl-(1->2)-beta-D-glucoside <=> Flavonol 3-O-D-galactoside + 6F-alpha-D-Galactosylsucrose

54718. R63563
   Orthophosphate + Flavonol 3-O-D-xylosylglucoside <=> Flavonol 3-O-D-galactoside + alpha-D-Xylose 1-phosphate

54719. R63671
   Orthophosphate + Flavonol 3-O-[alpha-L-rhamnosyl-(1->6)-beta-D-glucoside] <=> L-Fucose 1-phosphate + Flavonol 3-O-D-galactoside

54720. R46734
   Orthophosphate + Protodioscin <=> L-Fucose 1-phosphate + Asparasaponin II

54721. R65576
   D-Glucose + Protodioscin <=> Robinobiose + Asparasaponin II

54722. R129082
   H2O + Protodioscin <=> L-Rhamnose + Asparasaponin II

54723. R63406
   Orthophosphate + GDP-L-fucose <=> GTP + L-Rhamnose

54724. R63561
   Orthophosphate + L-Fucose 1-phosphate <=> Diphosphate + L-Rhamnose

54725. R63582
   Orthophosphate + UDP-L-rhamnose <=> UTP + L-Rhamnose

54726. R63607
   Orthophosphate + dTDP-6-deoxy-beta-L-talose <=> dTTP + L-Rhamnose

54727. R60803
   GDP + dTTP <=> GTP + dTDP

54728. R44693
   dTDP-glucose + Oleanoic acid 3-O-glucuronide <=> dTDP + Spinasaponin A

54729. R44694
   dTDP + Naringenin 7-O-beta-D-glucoside <=> Naringenin + dTDP-glucose

54730. R43083
   ADP + Naringenin 7-O-beta-D-glucoside <=> ADP-glucose + Naringenin

54731. R43066
   ADP + Malvin <=> ADP-glucose + Malvidin 3-O-glucoside

54732. R43068
   ADP-glucose + Carnosifloside I <=> ADP + Carnosifloside III

54733. R42617
   UDP-glucose + Carnosifloside I <=> UDP + Carnosifloside III

54734. R43745
   GDP-mannose + Carnosifloside I <=> GDP + Carnosifloside III

54735. R46875
   Polyprenylphosphate-glucose + Carnosifloside I <=> Polyprenyl phosphate + Carnosifloside III

54736. R46980
   beta-D-Mannosylphosphodecaprenol + Carnosifloside I <=> Decaprenol phosphate + Carnosifloside III

54737. R46982
   beta-D-Mannosylphosphodecaprenol + Cymarin <=> Decaprenol phosphate + k-Strophanthin-beta

54738. R46824
   Polyprenylphosphate-glucose + k-Strophanthin-beta <=> Polyprenyl phosphate + k-Strophanthoside

54739. R47134
   6-(D-Glucose-1-phospho)-D-mannosylglycoprotein + k-Strophanthin-beta <=> 6-Phospho-beta-D-galactoside + k-Strophanthoside

54740. R47124
   N,N'-Diacetylchitobiosyldiphosphodolichol + 6-(D-Glucose-1-phospho)-D-mannosylglycoprotein <=> 6-Phospho-beta-D-galactoside + alpha-D-Mannosylchitobiosyldiphosphodolichol

54741. R47126
   alpha-D-Mannosyl-1,3-(R1)-beta-D-mannosyl-R2 + Glycoprotein N-acetyl-D-glucosaminyl-phospho-D-mannose <=> 6-Phospho-beta-D-galactoside + N-Acetyl-beta-D-glucosaminyl-1,2-alpha-D-mannosyl-1,3-(R1)-beta-D-mannosyl-R2

54742. R47127
   alpha-D-Mannosylchitobiosyldiphosphodolichol + 6-(D-Glucose-1-phospho)-D-mannosylglycoprotein <=> 6-Phospho-beta-D-galactoside + alpha-D-Mannosyl-beta-D-mannosyl-diacetylchitobiosyldiphosphodolichol

54743. R47132
   6-(D-Glucose-1-phospho)-D-mannosylglycoprotein + Limonoate A-ring-lactone <=> 6-Phospho-beta-D-galactoside + Glucosyl-limonin

54744. R47137
   6-(D-Glucose-1-phospho)-D-mannosylglycoprotein + alpha-L-Rhamnosyl-(1->3)-alpha-D-galactosyl-diphosphoundecaprenol <=> 6-Phospho-beta-D-galactoside + D-Mannosyl-L-rhamnosyl-D-galactose-1-diphospholipid

54745. R47142
   6-(D-Glucose-1-phospho)-D-mannosylglycoprotein + 4-(4-Hydroxyphenyl)-2-butanol <=> 6-Phospho-beta-D-galactoside + Rhododendrin

54746. R47148
   6-(D-Glucose-1-phospho)-D-mannosylglycoprotein + [Protein]-3-O-(N-acetyl-D-glucosaminyl)-L-serine <=> 6-Phospho-beta-D-galactoside + Peptide beta-D-galactosyl-(1->3)-N-acetyl-alpha-D-galactosaminyl-L-serine

54747. R47156
   6-(D-Glucose-1-phospho)-D-mannosylglycoprotein + 7-Deoxyloganetate <=> 6-Phospho-beta-D-galactoside + 7-Deoxyloganate

54748. R47157
   6-(D-Glucose-1-phospho)-D-mannosylglycoprotein + 7-Deoxyloganetin <=> 6-Phospho-beta-D-galactoside + Deoxyloganin

54749. R47160
   6-(D-Glucose-1-phospho)-D-mannosylglycoprotein + Ginsenoside F1 <=> 6-Phospho-beta-D-galactoside + Ginsenoside Rg1

54750. R47161
   6-(D-Glucose-1-phospho)-D-mannosylglycoprotein + Fuc-alpha1->2Gal-beta1->3GlcNAc-beta1->3Gal-beta1->4Glc-beta1-1'Cer <=> 6-Phospho-beta-D-galactoside + Gal-alpha1->3(Fuc-alpha1->2)Gal-beta1->3GlcNAc-beta1->3LacCer

54751. R47162
   6-(D-Glucose-1-phospho)-D-mannosylglycoprotein + alpha-L-Fucosyl-1,2-beta-D-galactoside <=> 6-Phospho-beta-D-galactoside + alpha-D-Galactosyl-(1,3)-[alpha-L-fucosyl-(1,2)]-D-galactoside

54752. R47163
   6-(D-Glucose-1-phospho)-D-mannosylglycoprotein + Nuatigenin <=> 6-Phospho-beta-D-galactoside + (20S,22S,25S)-22,25-Epoxyfurost-5-ene-3beta,26-diol 3-O-beta-D-glucoside

54753. R47164
   6-(D-Glucose-1-phospho)-D-mannosylglycoprotein + N-Acetyl-beta-D-glucosaminyl-(1->3)-beta-D-galactosyl-(1->4)-beta-D-glucosyl-(1<->1)-ceramide <=> 6-Phospho-beta-D-galactoside + 1,3-beta-D-Galactosyl-N-acetyl-D-glucosaminyl-1,3-beta-D-galactosyl-1,4-D-glucosylceramide

54754. R47165
   6-(D-Glucose-1-phospho)-D-mannosylglycoprotein + N-Acetyl-beta-D-glucosaminyl-(1->3)-beta-D-galactosyl-(1->4)-beta-D-glucosyl-(1<->1)-ceramide <=> 6-Phospho-beta-D-galactoside + beta-D-Galactosyl-(1->4)-N-acetyl-beta-D-glucosaminyl-(1->3)-beta-D-galactosyl-(1->4)-beta-D-glucosyl-(1<->1)-ceramide

54755. R47166
   6-(D-Glucose-1-phospho)-D-mannosylglycoprotein + DIMBOA <=> 6-Phospho-beta-D-galactoside + DIMBOA-glucoside

54756. R47167
   6-(D-Glucose-1-phospho)-D-mannosylglycoprotein + N-Acetyl-D-galactosaminyl-(N-acetylneuraminyl)-D-galactosyl-D-glucosylceramide <=> 6-Phospho-beta-D-galactoside + D-Galactosyl-N-acetyl-D-galactosaminyl-(N-acetylneuraminyl)-D-galactosyl-D-glucosylceramide

54757. R47168
   6-(D-Glucose-1-phospho)-D-mannosylglycoprotein + GD2 <=> 6-Phospho-beta-D-galactoside + GD1b

54758. R47170
   6-(D-Glucose-1-phospho)-D-mannosylglycoprotein + GA2 <=> 6-Phospho-beta-D-galactoside + GA1

54759. R47172
   6-(D-Glucose-1-phospho)-D-mannosylglycoprotein + Narciclasine <=> 6-Phospho-beta-D-galactoside + Kalbreclasine

54760. R47175
   6-(D-Glucose-1-phospho)-D-mannosylglycoprotein + Betanin <=> 6-Phospho-beta-D-galactoside + Bougainvillein-r-I

54761. R47177
   6-(D-Glucose-1-phospho)-D-mannosylglycoprotein + Carnosifloside I <=> 6-Phospho-beta-D-galactoside + Carnosifloside III

54762. R47179
   6-(D-Glucose-1-phospho)-D-mannosylglycoprotein + Cymarin <=> 6-Phospho-beta-D-galactoside + k-Strophanthin-beta

54763. R46877
   Polyprenylphosphate-glucose + Cymarin <=> Polyprenyl phosphate + k-Strophanthin-beta

54764. R47094
   beta-D-Glucosyl-1-phosphoundecaprenol + Cymarin <=> all-trans-Undecaprenyl phosphate + k-Strophanthin-beta

54765. R65605
   D-Glucose + k-Strophanthoside <=> Isomaltose + k-Strophanthin-beta

54766. R69859
   Sucrose + k-Strophanthin-beta <=> 6F-alpha-D-Galactosylsucrose + Cymarin

54767. R69851
   Sucrose + 6-(alpha-D-Mannosyl)-beta-D-mannosyl-R <=> beta-D-Galactoside + 6F-alpha-D-Galactosylsucrose

54768. R69865
   Sucrose + Pelargonidin 3-O-sophoroside <=> 6F-alpha-D-Galactosylsucrose + Pelargonidin 3-O-glucoside

54769. R69869
   Sucrose + Delphinidin 3-O-sophoroside <=> 6F-alpha-D-Galactosylsucrose + Delphinidin 3-O-glucoside

54770. R69881
   Sucrose + Kanokoside D <=> 6F-alpha-D-Galactosylsucrose + Patrinoside

54771. R69889
   Sucrose + Akeboside Std <=> 6F-alpha-D-Galactosylsucrose + Hederagenin 3-O-arabinoside

54772. R69900
   Sucrose + Genipin 1-beta-gentiobioside <=> 6F-alpha-D-Galactosylsucrose + Geniposide

54773. R69930
   Sucrose + 13-Sophorosyloxydocosanoic acid <=> 6F-alpha-D-Galactosylsucrose + 13-beta-D-Glucosyloxydocosanoate

54774. R69932
   Sucrose + Kojibiose <=> Galactose + 6F-alpha-D-Galactosylsucrose

54775. R67149
   Adenosine 3',5'-bisphosphate + Galactose <=> AMP + Aldohexose 6-phosphate

54776. R67150
   Adenosine 3',5'-bisphosphate + Galactose <=> 3'-AMP + Aldohexose 6-phosphate

54777. R67031
   Adenosine 3',5'-bisphosphate + IDP <=> ITP + 3'-AMP

54778. R67033
   Adenosine 3',5'-bisphosphate + UMP <=> UDP + 3'-AMP

54779. R67035
   Adenosine 3',5'-bisphosphate + Dolichyl phosphate <=> Dolichyl diphosphate + 3'-AMP

54780. R67037
   Adenosine 3',5'-bisphosphate + CDP <=> CTP + 3'-AMP

54781. R67039
   Adenosine 3',5'-bisphosphate + Choline <=> Choline phosphate + 3'-AMP

54782. R67041
   Adenosine 3',5'-bisphosphate + Glycerol <=> sn-Glycerol 3-phosphate + 3'-AMP

54783. R67043
   Adenosine 3',5'-bisphosphate + D-Ribose 5-phosphate <=> D-Ribose 5-diphosphate + 3'-AMP

54784. R67045
   Adenosine 3',5'-bisphosphate + D-Ribose <=> D-Ribose 5-phosphate + 3'-AMP

54785. R62512
   ATP + D-Ribose 1,5-bisphosphate <=> D-Ribose 5-phosphate + Adenosine tetraphosphate

54786. R62765
   NADPH + D-Ribose 5-phosphate <=> NADH|DPNH|Reducednicotinamide adenine dinucleotide| + D-Ribose 5-diphosphate

54787. R62737
   NADPH + Clitidine <=> NADH|DPNH|Reducednicotinamide adenine dinucleotide| + Clitidine 5'-phosphate

54788. R62738
   NADPH + N7-Methylguanosine <=> NADH|DPNH|Reducednicotinamide adenine dinucleotide| + 7-Methylguanosine 5'-phosphate

54789. R62640
   ATP + 7-Methylguanosine 5'-phosphate <=> Adenosine tetraphosphate + N7-Methylguanosine

54790. R63356
   Orthophosphate + N7-Methylguanosine 5'-diphosphate <=> Polyphosphate + N7-Methylguanosine

54791. R63666
   Orthophosphate + 7-Methylguanosine 5'-phosphate <=> Diphosphate + N7-Methylguanosine

54792. R63808
   CoA|CoenzymeA|CoA-SH| + N7-Methylguanosine <=> Dephospho-CoA + 7-Methylguanosine 5'-phosphate

54793. R62925
   NADPH + 7-Methylguanosine 5'-phosphate <=> NADH|DPNH|Reducednicotinamide adenine dinucleotide| + N7-Methylguanosine 5'-diphosphate

54794. R63172
   NADP+|NADP|Nicotinamideadenine dinucleotide phosphate|beta-Nicotinamideadenine dinucleotide phosphate|TPN|Triphosphopyridinenucleotide| + 7-Methylguanosine 5'-phosphate <=> NAD+|NAD|Nicotinamideadenine dinucleotide|DPN|Diphosphopyridinenucleotide|Nadide| + N7-Methylguanosine 5'-diphosphate

54795. R63993
   CoA|CoenzymeA|CoA-SH| + 7-Methylguanosine 5'-phosphate <=> Dephospho-CoA + N7-Methylguanosine 5'-diphosphate

54796. R64309
   UDP + N7-Methylguanosine <=> Uridine + N7-Methylguanosine 5'-diphosphate

54797. R64820
   AMP + 7-Methylguanosine 5'-phosphate <=> Adenosine + N7-Methylguanosine 5'-diphosphate

54798. R65660
   GDP + N7-Methylguanosine <=> Guanosine + N7-Methylguanosine 5'-diphosphate

54799. R66231
   RNA + N7-Methylguanosine 5'-diphosphate <=> 5'-Phosphomononucleotide + 7-Methylguanosine 5'-triphospho-5'-oligonucleotide

54800. R62345
   5'-Phosphomononucleotide + Nucleoside triphosphate <=> Diphosphate + Dinucleotide

54801. R63514
   Orthophosphate + Dinucleotide <=> Nucleoside triphosphate + Nucleoside

54802. R61364
   Nucleoside triphosphate + Decaprenol phosphate <=> NDP + di-trans,poly-cis-Decaprenyl diphosphate

54803. R60842
   GTP + Decaprenol phosphate <=> GDP + di-trans,poly-cis-Decaprenyl diphosphate

54804. R61025
   UTP + Decaprenol phosphate <=> UDP + di-trans,poly-cis-Decaprenyl diphosphate

54805. R61640
   dCTP + Decaprenol phosphate <=> dCDP + di-trans,poly-cis-Decaprenyl diphosphate

54806. R61668
   dTTP + Decaprenol phosphate <=> dTDP + di-trans,poly-cis-Decaprenyl diphosphate

54807. R44695
   dTDP + Cichoriin <=> dTDP-glucose + Esculetin

54808. R42630
   UDP-glucose + Esculetin <=> UDP + Cichoriin

54809. R43084
   ADP + Cichoriin <=> ADP-glucose + Esculetin